One subsystem of ecoli (jotech/gapseq), a genome-scale metabolic model of an organism or community that the file does not name: 19 reactions and 21 genes.

1. L-Leucine:2-oxoglutarate aminotransferase, EC 2.6.1.6, 2.6.1.42
   2-Oxoglutarate + L-Leucine ⇌ L-Glutamate + 4MOP  (cytosol)
   Genes: NP_415448.1 or NP_418478.1 or YP_026247.1

2. L-Valine:2-oxoglutarate aminotransferase, EC 2.6.1.6, 2.6.1.42
   2-Oxoglutarate + L-Valine ⇌ L-Glutamate + 3-Methyl-2-oxobutanoate  (cytosol)
   Genes: NP_415448.1 or NP_418478.1 or YP_026247.1

3. L-Isoleucine:2-oxoglutarate aminotransferase, EC 2.6.1.6, 2.6.1.42
   2-Oxoglutarate + L-Isoleucine ⇌ L-Glutamate + 3MOP  (cytosol)
   Genes: NP_415448.1 or NP_418478.1 or YP_026247.1

4. L-3-Amino-isobutanoate:2-oxoglutarate aminotransferase, EC 2.6.1.22
   2-Oxoglutarate + L-3-Amino-isobutyrate ⇌ L-Glutamate + 3-Oxo-2-methylpropanoate  (cytosol)
   Genes: NP_415818.1 or NP_417148.1 or NP_417818.1

5. 2-Methyl-3-oxopropanoate:NAD+ oxidoreductase (CoA-propanoylating), EC 1.2.1.27
   NAD + CoA + 3-Oxo-2-methylpropanoate → CO2 + NADH + Propionyl-CoA  (cytosol)
   Genes: NP_414846.1 or NP_415816.1 or NP_415903.4 or NP_415933.1 or NP_415961.1 or NP_416042.2 or NP_417147.1 or NP_418045.4

6. 3-Oxopropanoate:NAD+ oxidoreductase (decarboxylating, CoA-acetylating), EC 1.2.1.27
   H2O + NAD + CoA + 3-Oxo-2-methylpropanoate → H+ + NADH + H2CO3 + Propionyl-CoA  (cytosol)
   Genes: NP_414846.1 or NP_415816.1 or NP_415903.4 or NP_415933.1 or NP_415961.1 or NP_416042.2 or NP_417147.1 or NP_418045.4

7. (S)-3-methyl-2-oxopentanoate:NAD+ 2-oxidoreductase (CoA-methylbutanoylating), EC 1.2.1.25
   NAD + CoA + 3MOP → CO2 + NADH + 2-Methylbutyryl-CoA  (cytosol)
   Genes: NP_415255.1

8. 3-methyl-2-oxobutanoate:NAD+ oxidoreductase (CoA-mehtylpropanoylating), EC 1.2.1.25
   NAD + CoA + 3-Methyl-2-oxobutanoate → CO2 + NADH + Isobutyryl-CoA  (cytosol)
   Genes: NP_415255.1

9. 4-methyl-2-oxopentanoate:NAD+ oxidoreductase (CoA-mehtylpropanoylating), EC 1.2.1.25
   NAD + CoA + 4MOP → CO2 + NADH + Isovaleryl-CoA  (cytosol)
   Genes: NP_415255.1

10. (S)-3-Hydroxybutanoyl-CoA hydro-lyase, EC 4.2.1.55
   (S)-3-Hydroxybutyryl-CoA ⇌ H2O + Crotonyl-CoA  (cytosol)
   Genes: NP_415905.1

11. (3R)-3-Hydroxybutanoyl-CoA hydro-lyase, EC 4.2.1.55
   (R)-3-Hydroxybutanoyl-CoA ⇌ H2O + Crotonyl-CoA  (cytosol)
   Genes: NP_415905.1

12. rxn03874, EC 4.2.1.55
   H2O + H+ + Crotonyl-CoA ⇌ 3-Hydroxybutanoyl-CoA  (cytosol)
   Genes: NP_415905.1

13. rxn02261, EC 3.1.2.4
   H2O + 3-Hydroxypropanoyl-CoA → 2 H+ + CoA + Hydracrylic acid  (cytosol)
   Genes: NP_415911.1

14. 3-Hydroxy-2-methylpropanoyl-CoA hydrolase, EC 3.1.2.4
   H2O + 3-Hydroxyisobutyryl-CoA → 2 H+ + CoA + 3-Hydroxyisobutyrate  (cytosol)
   Genes: NP_415911.1

15. (S)-3-Hydroxyisobutyryl-CoA hydro-lyase, EC 4.2.1.17
   H2O + Methacrylyl-CoA ⇌ (S)-3-Hydroxyisobutyryl-CoA  (cytosol)
   Genes: NP_415911.1 or NP_415912.1 or NP_416843.1 or NP_418288.1

16. (S)-3-Hydroxyisobutyryl-CoA hydrolase, EC 3.1.2.4
   H2O + (S)-3-Hydroxyisobutyryl-CoA → H+ + CoA + 3-Hydroxyisobutyrate  (cytosol)
   Genes: NP_415911.1

17. 3-Hydroxy-2-methylpropanoyl-CoA hydrolase, EC 3.1.2.4
   H2O + 3-Hydroxyisobutyryl-CoA → 2 H+ + CoA + (2R)-3-hydroxy-2-methylpropanoate  (cytosol)
   Genes: NP_415911.1

18. 3-Hydroxy-2-methylpropanoate:NAD+ oxidoreductase, EC 1.1.1.35
   NAD + (2R)-3-hydroxy-2-methylpropanoate ⇌ H+ + NADH + (2S)-2-methyl-3-oxopropanoate  (cytosol)
   Genes: NP_415913.1 or NP_416843.1 or NP_418288.1

19. (S)-Methylmalonate semialdehyde:NAD+ oxidoreductase (CoA-propanoylating), EC 1.2.1.27
   NAD + CoA + (2S)-2-methyl-3-oxopropanoate → CO2 + NADH + Propionyl-CoA  (cytosol)
   Genes: NP_414846.1 or NP_415816.1 or NP_415903.4 or NP_415933.1 or NP_415961.1 or NP_416042.2 or NP_417147.1 or NP_418045.4

Subsystem: L-valine degradation I